iCHO1766 (KontoravdiLab/Bilevel-strain-design): TRANSPORT, MITOCHONDRIAL (part 1 of 2)
Organism: an organism or community that the file does not name
286 reactions and 36 genes.

reaction | equation | compartment | EC | gene rule | PMID
acetate mitochondrial transport via proton symport | H+ [cytosol] + acetate [cytosol] <=> H+ [mitochondrion] + acetate [mitochondrion] | several | - | 100775004 | -
Biotin reversible transport via proton symport, mitochondria | H+ [cytosol] + Biotin [cytosol] <=> H+ [mitochondrion] + Biotin [mitochondrion] | several | - | 100775004 | -
Butyrate mitochondrial transport via proton symport, reversible | H+ [cytosol] + butyrate [cytosol] <=> H+ [mitochondrion] + butyrate [mitochondrion] | several | - | 100775004 | -
Cob(II)alamine transport, mitochondrial | Cob(II)alamin [cytosol] => Cob(II)alamin [mitochondrion] | several | - | 100772148 | -
cholesterol intracellular transport | cholesterol [lysosome] <=> cholesterol [mitochondrion] | several | - | 100759029 | -
cholesterol intracellular transport | cholesterol [endoplasmic reticulum] <=> cholesterol [mitochondrion] | several | - | - | -
cholesterol intracellular transport | cholesterol [cytosol] <=> cholesterol [mitochondrion] | several | - | - | -
L-carnitine transport out of mitochondria via diffusion | L-Carnitine [mitochondrion] => L-Carnitine [cytosol] | several | - | 100765000 | -
Facilitated diffusion | L-Carnitine [cytosol] + C20:4 carnitine [peroxisome] => C20:4 carnitine [cytosol] + L-Carnitine [peroxisome] | several | - | - | -
D-lactate transport, mitochondrial | H+ [cytosol] + (R)-lactate [cytosol] <=> H+ [mitochondrion] + (R)-lactate [mitochondrion] | several | - | 100775004 | -
deoxycytidine facilated transport in mitochondria | 2'-deoxycytidine [cytosol] <=> 2'-deoxycytidine [mitochondrion] | several | - | 100754792 | -
dehydroascorbate transport in mitochondria | dehydroascorbic acid [cytosol] <=> dehydroascorbic acid [mitochondrion] | several | - | 100774864 | -
dATP transport via ATP antiport | ATP(4-) [mitochondrion] + dATP [cytosol] => ATP(4-) [cytosol] + dATP [mitochondrion] | several | - | - | -
phosphatidylethanolamine flippase | H2O [cytosol] + ATP(4-) [cytosol] + phosphatidylethanolamine [cytosol] => H+ [cytosol] + ADP(3-) [cytosol] + phosphate [cytosol] + phosphatidylethanolamine [mitochondrion] | several | - | (100763581) or (100774607) or (100756975) | -
ADP/ATP transporter, mitochondrial | ADP(3-) [cytosol] + ATP(4-) [mitochondrion] => ATP(4-) [cytosol] + ADP(3-) [mitochondrion] | several | 2.7.4.6 | (100773145) or (100769087) or (100751779) or (100750759) or (100761654) | -
dADP transport via ADP antiport | ADP(3-) [mitochondrion] + dADP [cytosol] => ADP(3-) [cytosol] + dADP [mitochondrion] | several | - | - | -
dADP transport via dCDP antiport | dADP [cytosol] + dCDP [mitochondrion] <=> dADP [mitochondrion] + dCDP [cytosol] | several | - | - | -
dADP transport via dGDP antiport | dGDP [mitochondrion] + dADP [cytosol] <=> dADP [mitochondrion] + dGDP [cytosol] | several | - | - | -
dUTP transport via dADP antiport | dADP [mitochondrion] + dUTP [cytosol] => dADP [cytosol] + dUTP [mitochondrion] | several | - | - | -
dADP transport via ATP antiport | ATP(4-) [mitochondrion] + dADP [cytosol] => ATP(4-) [cytosol] + dADP [mitochondrion] | several | - | - | -
phosphatidylserine flippase | H2O [cytosol] + ATP(4-) [cytosol] + phosphatidylserine [cytosol] => H+ [cytosol] + ADP(3-) [cytosol] + phosphate [cytosol] + phosphatidylserine [mitochondrion] | several | - | (100763581) or (100774607) or (100756975) | -
phosphatidylcholine flippase | H2O [cytosol] + ATP(4-) [cytosol] + Phosphatidylcholine [mitochondrion] => H+ [cytosol] + ADP(3-) [cytosol] + phosphate [cytosol] + Phosphatidylcholine [cytosol] | several | - | 100774607 | -
dTTP transport via dADP antiport | dADP [mitochondrion] + dTTP [cytosol] => dTTP [mitochondrion] + dADP [cytosol] | several | - | - | -
dADP transport via dUDP antiport | dADP [cytosol] + dUDP [mitochondrion] <=> dADP [mitochondrion] + dUDP [cytosol] | several | - | - | -
dCTP transport via dADP antiport | dADP [mitochondrion] + dCTP [cytosol] => dADP [cytosol] + dCTP [mitochondrion] | several | - | - | -
dADP transport via dTDP antiport | dTDP [mitochondrion] + dADP [cytosol] <=> dADP [mitochondrion] + dTDP [cytosol] | several | - | - | -
dGTP transport via dADP antiport | dADP [mitochondrion] + dGTP [cytosol] => dGTP [mitochondrion] + dADP [cytosol] | several | - | - | -
dATP transport via dADP antiport | dADP [mitochondrion] + dATP [cytosol] => dATP [mitochondrion] + dADP [cytosol] | several | - | - | -
dUDP transport via dTDP antiport | dTDP [mitochondrion] + dUDP [cytosol] <=> dTDP [cytosol] + dUDP [mitochondrion] | several | - | - | -
dTDP transport via ATP antiport | ATP(4-) [mitochondrion] + dTDP [cytosol] => ATP(4-) [cytosol] + dTDP [mitochondrion] | several | - | - | -
dTDP transport via dGTP antiport | dGDP [mitochondrion] + dTDP [cytosol] <=> dTDP [mitochondrion] + dGDP [cytosol] | several | - | - | -
dUDP transport via dGDP antiport | dGDP [mitochondrion] + dUDP [cytosol] <=> dGDP [cytosol] + dUDP [mitochondrion] | several | - | - | -
dCDP transport via dGDP antiport | dGDP [mitochondrion] + dCDP [cytosol] <=> dGDP [cytosol] + dCDP [mitochondrion] | several | - | - | -
dUDP transport via dCDP antiport | dUDP [cytosol] + dCDP [mitochondrion] <=> dCDP [cytosol] + dUDP [mitochondrion] | several | - | - | -
dTDP transport via dCDP antiport | dTDP [cytosol] + dCDP [mitochondrion] <=> dTDP [mitochondrion] + dCDP [cytosol] | several | - | - | -
dCDP transport via ADP antiport | ADP(3-) [mitochondrion] + dCDP [cytosol] => ADP(3-) [cytosol] + dCDP [mitochondrion] | several | - | - | -
dATP transport via dCDP antiport | dATP [cytosol] + dCDP [mitochondrion] => dATP [mitochondrion] + dCDP [cytosol] | several | - | - | -
dCDP transport via ATP antiport | ATP(4-) [mitochondrion] + dCDP [cytosol] => ATP(4-) [cytosol] + dCDP [mitochondrion] | several | - | - | -
dUTP transport via dCDP antiport | dUTP [cytosol] + dCDP [mitochondrion] => dCDP [cytosol] + dUTP [mitochondrion] | several | - | - | -
dTTP transport via dCDP antiport | dTTP [cytosol] + dCDP [mitochondrion] => dTTP [mitochondrion] + dCDP [cytosol] | several | - | - | -
dCTP transport via dCDP antiport | dCTP [cytosol] + dCDP [mitochondrion] => dCDP [cytosol] + dCTP [mitochondrion] | several | - | - | -
dGTP transport via dCDP antiport | dGTP [cytosol] + dCDP [mitochondrion] => dGTP [mitochondrion] + dCDP [cytosol] | several | - | - | -
dUTP transport via dTDP antiport | dTDP [mitochondrion] + dUTP [cytosol] => dTDP [cytosol] + dUTP [mitochondrion] | several | - | - | -
dTDP transport via ADP antiport | ADP(3-) [mitochondrion] + dTDP [cytosol] => ADP(3-) [cytosol] + dTDP [mitochondrion] | several | - | - | -
dTTP transport via dTDP antiport | dTDP [mitochondrion] + dTTP [cytosol] => dTTP [mitochondrion] + dTDP [cytosol] | several | - | - | -
dATP transport via dTDP antiport | dTDP [mitochondrion] + dATP [cytosol] => dATP [mitochondrion] + dTDP [cytosol] | several | - | - | -
dGTP transport via dTDP antiport | dTDP [mitochondrion] + dGTP [cytosol] => dGTP [mitochondrion] + dTDP [cytosol] | several | - | - | -
dUTP transport via dUDP antiport | dUTP [cytosol] + dUDP [mitochondrion] => dUDP [cytosol] + dUTP [mitochondrion] | several | - | - | -
dUDP transport via ADP antiport | ADP(3-) [mitochondrion] + dUDP [cytosol] => ADP(3-) [cytosol] + dUDP [mitochondrion] | several | - | - | -
dTTP transport via dUDP antiport | dTTP [cytosol] + dUDP [mitochondrion] => dTTP [mitochondrion] + dUDP [cytosol] | several | - | - | -
dUDP transport via ATP antiport | ATP(4-) [mitochondrion] + dUDP [cytosol] => ATP(4-) [cytosol] + dUDP [mitochondrion] | several | - | - | -
dATP transport via dUDP antiport | dATP [cytosol] + dUDP [mitochondrion] => dATP [mitochondrion] + dUDP [cytosol] | several | - | - | -
dCTP transport via dUDP antiport | dCTP [cytosol] + dUDP [mitochondrion] => dUDP [cytosol] + dCTP [mitochondrion] | several | - | - | -
dGTP transport via dUDP antiport | dGTP [cytosol] + dUDP [mitochondrion] => dGTP [mitochondrion] + dUDP [cytosol] | several | - | - | -
dGDP transport via ATP antiport | ATP(4-) [mitochondrion] + dGDP [cytosol] => ATP(4-) [cytosol] + dGDP [mitochondrion] | several | - | - | -
dUTP transport via dGDP antiport | dGDP [mitochondrion] + dUTP [cytosol] => dGDP [cytosol] + dUTP [mitochondrion] | several | - | - | -
Mitochondrial Carrier (MC) TCDB:2.A.29.16.1 | ADP(3-) [mitochondrion] + dGDP [cytosol] => ADP(3-) [cytosol] + dGDP [mitochondrion] | several | - | - | -
dTTP transport via dGDP antiport | dGDP [mitochondrion] + dTTP [cytosol] => dTTP [mitochondrion] + dGDP [cytosol] | several | - | - | -
dCTP transport via dGDP antiport | dGDP [mitochondrion] + dCTP [cytosol] => dGDP [cytosol] + dCTP [mitochondrion] | several | - | - | -
dGTP transport via dGDP antiport | dGDP [mitochondrion] + dGTP [cytosol] => dGTP [mitochondrion] + dGDP [cytosol] | several | - | - | -
dATP transport via dGDP antiport | dGDP [mitochondrion] + dATP [cytosol] => dATP [mitochondrion] + dGDP [cytosol] | several | - | - | -
dATP transport via ADP antiport | ADP(3-) [mitochondrion] + dATP [cytosol] => ADP(3-) [cytosol] + dATP [mitochondrion] | several | - | - | -
dUTP transport via ADP antiport | ADP(3-) [mitochondrion] + dUTP [cytosol] => ADP(3-) [cytosol] + dUTP [mitochondrion] | several | - | - | -
dTTP transport via ADP antiport | ADP(3-) [mitochondrion] + dTTP [cytosol] => ADP(3-) [cytosol] + dTTP [mitochondrion] | several | - | - | -
dCTP transport via ADP antiport | ADP(3-) [mitochondrion] + dCTP [cytosol] => ADP(3-) [cytosol] + dCTP [mitochondrion] | several | - | - | -
dGTP transport via ADP antiport | ADP(3-) [mitochondrion] + dGTP [cytosol] => ADP(3-) [cytosol] + dGTP [mitochondrion] | several | - | - | -
phosphatidylethanolamine scramblase | phosphatidylethanolamine [cytosol] <=> phosphatidylethanolamine [mitochondrion] | several | - | - | -
dUTP transport via ATP antiport | ATP(4-) [mitochondrion] + dUTP [cytosol] => ATP(4-) [cytosol] + dUTP [mitochondrion] | several | - | - | -
dTTP transport via ATP antiport | ATP(4-) [mitochondrion] + dTTP [cytosol] => ATP(4-) [cytosol] + dTTP [mitochondrion] | several | - | - | -
dCTP transport via ATP antiport | ATP(4-) [mitochondrion] + dCTP [cytosol] => ATP(4-) [cytosol] + dCTP [mitochondrion] | several | - | - | -
dGTP transport via ATP antiport | ATP(4-) [mitochondrion] + dGTP [cytosol] => ATP(4-) [cytosol] + dGTP [mitochondrion] | several | - | - | -
H2O transport, mitochondrial | H2O [cytosol] <=> H2O [mitochondrion] | several | - | (100762692) or (100772598) or (spontaneous) | -
Uncoupling protein | H+ [mitochondrial intermembrane space] => H+ [mitochondrion] | several | - | (100758980) or (100758689) or (100772970) or (100758598) or (100770799) or (100767752) | -
L-lactate transport via diffusion (cytosol to mitochondria) | (S)-lactate [cytosol] => (S)-lactate [mitochondrion] | several | - | 100772598 | -
L-lactate transport, mitochondrial | H+ [cytosol] + (S)-lactate [cytosol] <=> H+ [mitochondrion] + (S)-lactate [mitochondrion] | several | - | 100775004 | -
phosphate transporter, mitochondrial | H+ [cytosol] + phosphate [cytosol] <=> H+ [mitochondrion] + phosphate [mitochondrion] | several | - | 100758020 | -
Acetoacetate mitochondrial transport via H+ symport | H+ [cytosol] + acetoacetate [cytosol] <=> H+ [mitochondrion] + acetoacetate [mitochondrion] | several | - | 100775004 | -
Active transport | acetoacetate [cytosol] + pyruvate [mitochondrion] <=> pyruvate [cytosol] + acetoacetate [mitochondrion] | several | - | - | -
pyruvate transport, mitochondrial | pyruvate [cytosol] <=> pyruvate [mitochondrion] | several | - | 100756279 and 100766986 | -
pyruvate mitochondrial transport via proton symport | H+ [cytosol] + pyruvate [cytosol] <=> H+ [mitochondrion] + pyruvate [mitochondrion] | several | - | 100775004 | -
acetone mitochondrial transport via proton symport | H+ [cytosol] + Acetone [cytosol] <=> H+ [mitochondrion] + Acetone [mitochondrion] | several | - | 100775004 | -
adenosine facilated transport in mitochondria | adenosine [cytosol] <=> adenosine [mitochondrion] | several | - | 100754792 | -
S-Adenosyl-L-methionine reversible transport, mitochondrial | S-Adenosyl-L-methionine [cytosol] + S-Adenosyl-L-homocysteine [mitochondrion] <=> S-Adenosyl-L-homocysteine [cytosol] + S-Adenosyl-L-methionine [mitochondrion] | several | - | 100769239 | -
diffusion of S-Adenosyl-L-homocysteine | S-Adenosyl-L-homocysteine [mitochondrion] <=> S-Adenosyl-L-homocysteine [cytosol] | several | - | - | -
diffusion of S-Adenosyl-L-methionine | S-Adenosyl-L-methionine [cytosol] <=> S-Adenosyl-L-methionine [mitochondrion] | several | - | - | -
CoA transporter | CoA [cytosol] <=> CoA [mitochondrion] | several | - | 100761558 | -
cytidine facilated transport in mitochondria | Cytidine [cytosol] <=> Cytidine [mitochondrion] | several | - | 100754792 | -
Fumarate:sulfite antiport, mitochondrial | Fumarate [cytosol] + sulfite [mitochondrion] <=> Fumarate [mitochondrion] + sulfite [cytosol] | several | - | 100766192 | -
Fumarate:sulfate antiport, mitochondrial | Fumarate [cytosol] + sulfate [mitochondrion] <=> sulfate [cytosol] + Fumarate [mitochondrion] | several | - | 100766192 | -
fumarate transport, mitochondrial | Fumarate [cytosol] + phosphate [mitochondrion] <=> phosphate [cytosol] + Fumarate [mitochondrion] | several | - | 100766192 | -
Fumarate:thiosulfate antiport, mitochondrial | Fumarate [cytosol] + thiosulfate(2-) [mitochondrion] <=> thiosulfate(2-) [cytosol] + Fumarate [mitochondrion] | several | - | 100766192 | -
Mitochondrial Carrier (MC) TCDB:2.A.29.2.2 | Fumarate [cytosol] + Succinate [mitochondrion] <=> Succinate [cytosol] + Fumarate [mitochondrion] | several | - | - | -
Mitochondrial Carrier (MC) TCDB:2.A.29.2.2 | Fumarate [cytosol] + (S)-malate(2-) [mitochondrion] <=> Fumarate [mitochondrion] + (S)-malate(2-) [cytosol] | several | - | - | -
alpha-ketoglutarate/malate transporter | 2-Oxoglutarate [mitochondrion] + (S)-malate(2-) [cytosol] <=> 2-Oxoglutarate [cytosol] + (S)-malate(2-) [mitochondrion] | several | - | 100770598 | -
Mitochondrial Carrier (MC) TCDB:2.A.29.2.2 | 2-Oxoglutarate [cytosol] + Succinate [mitochondrion] <=> 2-Oxoglutarate [mitochondrion] + Succinate [cytosol] | several | - | - | -
Mitochondrial Carrier (MC) TCDB:2.A.29.7.2 | 2-Oxoglutarate [cytosol] + Citrate [mitochondrion] <=> 2-Oxoglutarate [mitochondrion] + Citrate [cytosol] | several | - | - | -
Mitochondrial Carrier (MC) TCDB:2.A.29.7.2 | 2-Oxoglutarate [cytosol] + Cis-aconitate(3-); (1Z)-prop-1-ene-1,2,3-tricarboxylat [mitochondrion] <=> 2-Oxoglutarate [mitochondrion] + Cis-aconitate(3-); (1Z)-prop-1-ene-1,2,3-tricarboxylat [cytosol] | several | - | - | -
Mitochondrial Carrier (MC) TCDB:2.A.29.7.2 | Citrate [mitochondrion] + Cis-aconitate(3-); (1Z)-prop-1-ene-1,2,3-tricarboxylat [cytosol] <=> Citrate [cytosol] + Cis-aconitate(3-); (1Z)-prop-1-ene-1,2,3-tricarboxylat [mitochondrion] | several | - | - | -
Mitochondrial Carrier (MC) TCDB:2.A.29.7.2 | Isocitrate [mitochondrion] + Cis-aconitate(3-); (1Z)-prop-1-ene-1,2,3-tricarboxylat [cytosol] <=> Isocitrate [cytosol] + Cis-aconitate(3-); (1Z)-prop-1-ene-1,2,3-tricarboxylat [mitochondrion] | several | - | - | -
Mitochondrial Carrier (MC) TCDB:2.A.29.7.2 | Succinate [cytosol] + Cis-aconitate(3-); (1Z)-prop-1-ene-1,2,3-tricarboxylat [mitochondrion] <=> Succinate [mitochondrion] + Cis-aconitate(3-); (1Z)-prop-1-ene-1,2,3-tricarboxylat [cytosol] | several | - | - | -
Mitochondrial Carrier (MC) TCDB:2.A.29.7.2 | (S)-malate(2-) [cytosol] + Cis-aconitate(3-); (1Z)-prop-1-ene-1,2,3-tricarboxylat [mitochondrion] <=> (S)-malate(2-) [mitochondrion] + Cis-aconitate(3-); (1Z)-prop-1-ene-1,2,3-tricarboxylat [cytosol] | several | - | - | -
Mitochondrial Carrier (MC) TCDB:2.A.29.7.2 | oxalate(2-) [cytosol] + Cis-aconitate(3-); (1Z)-prop-1-ene-1,2,3-tricarboxylat [mitochondrion] <=> Cis-aconitate(3-); (1Z)-prop-1-ene-1,2,3-tricarboxylat [cytosol] + oxalate(2-) [mitochondrion] | several | - | - | -
Mitochondrial Carrier (MC) TCDB:2.A.29.7.2 | H+ [cytosol] + 2-Oxoglutarate [mitochondrion] + Cis-aconitate(3-); (1Z)-prop-1-ene-1,2,3-tricarboxylat [cytosol] => H+ [mitochondrion] + 2-Oxoglutarate [cytosol] + Cis-aconitate(3-); (1Z)-prop-1-ene-1,2,3-tricarboxylat [mitochondrion] | several | - | - | -
Mitochondrial Carrier (MC) TCDB:2.A.29.7.2 | Phosphoenolpyruvate [cytosol] + Cis-aconitate(3-); (1Z)-prop-1-ene-1,2,3-tricarboxylat [mitochondrion] <=> Phosphoenolpyruvate [mitochondrion] + Cis-aconitate(3-); (1Z)-prop-1-ene-1,2,3-tricarboxylat [cytosol] | several | - | - | -
Mitochondrial Carrier (MC) TCDB:2.A.29.7.2 | H+ [cytosol] + Succinate [mitochondrion] + Cis-aconitate(3-); (1Z)-prop-1-ene-1,2,3-tricarboxylat [cytosol] => H+ [mitochondrion] + Succinate [cytosol] + Cis-aconitate(3-); (1Z)-prop-1-ene-1,2,3-tricarboxylat [mitochondrion] | several | - | - | -
succinate transport, mitochondrial | Succinate [cytosol] + phosphate [mitochondrion] <=> phosphate [cytosol] + Succinate [mitochondrion] | several | - | 100766192 | -
Mitochondrial Carrier (MC) TCDB:2.A.29.2.2 | Succinate [cytosol] + sulfate [mitochondrion] <=> sulfate [cytosol] + Succinate [mitochondrion] | several | - | - | -
Malate:sulfate antiport, mitochondrial | (S)-malate(2-) [cytosol] + sulfate [mitochondrion] <=> sulfate [cytosol] + (S)-malate(2-) [mitochondrion] | several | - | 100766192 | -
citrate transport, mitochondrial | Citrate [cytosol] + (S)-malate(2-) [mitochondrion] <=> Citrate [mitochondrion] + (S)-malate(2-) [cytosol] | several | - | 100751442 | -
citrate transport, mitochondrial | Citrate [cytosol] + Phosphoenolpyruvate [mitochondrion] <=> Phosphoenolpyruvate [cytosol] + Citrate [mitochondrion] | several | - | 100751442 | -
Mitochondrial Carrier (MC) TCDB:2.A.29.7.2 | Citrate [cytosol] + Succinate [mitochondrion] <=> Succinate [cytosol] + Citrate [mitochondrion] | several | - | - | -
Mitochondrial Carrier (MC) TCDB:2.A.29.7.2 | Citrate [cytosol] + Isocitrate [mitochondrion] <=> Isocitrate [cytosol] + Citrate [mitochondrion] | several | - | - | -
Mitochondrial Carrier (MC) TCDB:2.A.29.7.2 | oxalate(2-) [cytosol] + Citrate [mitochondrion] <=> Citrate [cytosol] + oxalate(2-) [mitochondrion] | several | - | - | -
Mitochondrial Carrier (MC) TCDB:2.A.29.7.2 | H+ [cytosol] + 2-Oxoglutarate [mitochondrion] + Citrate [cytosol] => H+ [mitochondrion] + 2-Oxoglutarate [cytosol] + Citrate [mitochondrion] | several | - | - | -
Mitochondrial Carrier (MC) TCDB:2.A.29.2.7 | 2-Oxoglutarate [cytosol] + phosphate [mitochondrion] <=> phosphate [cytosol] + 2-Oxoglutarate [mitochondrion] | several | - | - | -
Mitochondrial Carrier (MC) TCDB:2.A.29.7.2 | H+ [cytosol] + 2-Oxoglutarate [mitochondrion] + Isocitrate [cytosol] => H+ [mitochondrion] + 2-Oxoglutarate [cytosol] + Isocitrate [mitochondrion] | several | - | - | -
Mitochondrial Carrier (MC) TCDB:2.A.29.2.1 | 2-Oxoglutarate [mitochondrion] + Reduced glutathione [cytosol] <=> 2-Oxoglutarate [cytosol] + Reduced glutathione [mitochondrion] | several | - | - | -
Mitochondrial Carrier (MC) TCDB:2.A.29.2.7 | Reduced glutathione [cytosol] + phosphate [mitochondrion] <=> phosphate [cytosol] + Reduced glutathione [mitochondrion] | several | - | - | -
Mitochondrial Carrier (MC) TCDB:2.A.29.7.2 | Isocitrate [mitochondrion] + (S)-malate(2-) [cytosol] <=> Isocitrate [cytosol] + (S)-malate(2-) [mitochondrion] | several | - | - | -
Mitochondrial Carrier (MC) TCDB:2.A.29.7.2 | Succinate [cytosol] + Isocitrate [mitochondrion] <=> Succinate [mitochondrion] + Isocitrate [cytosol] | several | - | - | -
Mitochondrial Carrier (MC) TCDB:2.A.29.7.2 | oxalate(2-) [cytosol] + Isocitrate [mitochondrion] <=> Isocitrate [cytosol] + oxalate(2-) [mitochondrion] | several | - | - | -
Mitochondrial Carrier (MC) TCDB:2.A.29.7.2 | H+ [cytosol] + Succinate [mitochondrion] + Isocitrate [cytosol] => H+ [mitochondrion] + Succinate [cytosol] + Isocitrate [mitochondrion] | several | - | - | -
Mitochondrial Carrier (MC) TCDB:2.A.29.7.2 | Phosphoenolpyruvate [cytosol] + Isocitrate [mitochondrion] <=> Isocitrate [cytosol] + Phosphoenolpyruvate [mitochondrion] | several | - | - | -
Mitochondrial Carrier (MC) TCDB:2.A.29.7.2 | H+ [cytosol] + Isocitrate [cytosol] + (S)-malate(2-) [mitochondrion] => H+ [mitochondrion] + Isocitrate [mitochondrion] + (S)-malate(2-) [cytosol] | several | - | - | -
Malate:sulfite antiport, mitochondrial | sulfite [mitochondrion] + (S)-malate(2-) [cytosol] <=> (S)-malate(2-) [mitochondrion] + sulfite [cytosol] | several | - | 100766192 | -
malate transport, mitochondrial | phosphate [mitochondrion] + (S)-malate(2-) [cytosol] <=> phosphate [cytosol] + (S)-malate(2-) [mitochondrion] | several | - | 100766192 | -
Malate:thiosulfate antiport, mitochondrial | thiosulfate(2-) [mitochondrion] + (S)-malate(2-) [cytosol] <=> thiosulfate(2-) [cytosol] + (S)-malate(2-) [mitochondrion] | several | - | 100766192 | -
Mitochondrial Carrier (MC) TCDB:2.A.29.7.2 | H+ [cytosol] + (S)-malate(2-) [mitochondrion] + Cis-aconitate(3-); (1Z)-prop-1-ene-1,2,3-tricarboxylat [cytosol] => H+ [mitochondrion] + (S)-malate(2-) [cytosol] + Cis-aconitate(3-); (1Z)-prop-1-ene-1,2,3-tricarboxylat [mitochondrion] | several | - | - | -
Mitochondrial Carrier (MC) TCDB:2.A.29.2.2 | Succinate [cytosol] + sulfite [mitochondrion] <=> Succinate [mitochondrion] + sulfite [cytosol] | several | - | - | -
Mitochondrial Carrier (MC) TCDB:2.A.29.2.2 | sulfite [mitochondrion] + Malonate; propanedioate [cytosol] <=> sulfite [cytosol] + Malonate; propanedioate [mitochondrion] | several | - | - | -
Mitochondrial Carrier (MC) TCDB:2.A.29.2.2 | phosphate [mitochondrion] + Malonate; propanedioate [cytosol] <=> phosphate [cytosol] + Malonate; propanedioate [mitochondrion] | several | - | - | -
Mitochondrial Carrier (MC) TCDB:2.A.29.2.2 | sulfate [mitochondrion] + Malonate; propanedioate [cytosol] <=> sulfate [cytosol] + Malonate; propanedioate [mitochondrion] | several | - | - | -
Mitochondrial Carrier (MC) TCDB:2.A.29.7.2 | H+ [cytosol] + Citrate [cytosol] + Succinate [mitochondrion] => H+ [mitochondrion] + Succinate [cytosol] + Citrate [mitochondrion] | several | - | - | -
Mitochondrial Carrier (MC) TCDB:2.A.29.7.2 | H+ [cytosol] + Isocitrate [cytosol] + oxalate(2-) [mitochondrion] => H+ [mitochondrion] + oxalate(2-) [cytosol] + Isocitrate [mitochondrion] | several | - | - | -
Mitochondrial Carrier (MC) TCDB:2.A.29.2.7 | oxalate(2-) [cytosol] + phosphate [mitochondrion] <=> phosphate [cytosol] + oxalate(2-) [mitochondrion] | several | - | - | -
Mitochondrial Carrier (MC) TCDB:2.A.29.7.2 | H+ [cytosol] + Citrate [cytosol] + oxalate(2-) [mitochondrion] => H+ [mitochondrion] + oxalate(2-) [cytosol] + Citrate [mitochondrion] | several | - | - | -
Mitochondrial Carrier (MC) TCDB:2.A.29.7.2 | H+ [cytosol] + Cis-aconitate(3-); (1Z)-prop-1-ene-1,2,3-tricarboxylat [cytosol] + oxalate(2-) [mitochondrion] => H+ [mitochondrion] + oxalate(2-) [cytosol] + Cis-aconitate(3-); (1Z)-prop-1-ene-1,2,3-tricarboxylat [mitochondrion] | several | - | - | -